Valine, leucine and isoleucine biosynthesis - Calothrix sp. NIES-3974
KEGG pathway cals00290
Organism: Calothrix sp. NIES-3974 (Prokaryotes > Bacteria > Cyanobacteriota > Calothrix)
The steps and any description are KEGG's general ones. This genome's genes are matched to them by orthology.
Class: Metabolism > Amino acid metabolism

## Valine/isoleucine biosynthesis, pyruvate => valine / 2-oxobutanoate => isoleucine (module M00019, complete in this genome)
Step 1: Pyruvate => (S)-2-Acetolactate. (S)-2-Acetolactate + CO2 <=> 2 Pyruvate (R00226, EC 2.2.1.6). Catalysed by acetolactate synthase I/II/III large subunit: NIES3974_31630, NIES3974_40990; acetolactate synthase I/III small subunit: NIES3974_35600.
Step 2: (S)-2-Acetolactate <=> 3-Hydroxy-3-methyl-2-oxobutanoic acid (R05071, EC 1.1.1.86). Catalysed by ketol-acid reductoisomerase: NIES3974_35670.
Step 3: 3-Hydroxy-3-methyl-2-oxobutanoic acid <=> (R)-2,3-Dihydroxy-3-methylbutanoate. (R)-2,3-Dihydroxy-3-methylbutanoate + NADP+ <=> 3-Hydroxy-3-methyl-2-oxobutanoic acid + NADPH + H+ (R04440, EC 1.1.1.86). Catalysed by ketol-acid reductoisomerase: NIES3974_35670.
Alternative to steps 2-3: (S)-2-Acetolactate => (R)-2,3-Dihydroxy-3-methylbutanoate. (R)-2,3-Dihydroxy-3-methylbutanoate + NADP+ <=> (S)-2-Acetolactate + NADPH + H+ (R04439, EC 1.1.1.86). Catalysed by ketol-acid reductoisomerase: NIES3974_35670.
Step 4: (R)-2,3-Dihydroxy-3-methylbutanoate => 3-Methyl-2-oxobutanoic acid. (R)-2,3-Dihydroxy-3-methylbutanoate <=> 3-Methyl-2-oxobutanoic acid + H2O (R04441, EC 4.2.1.9). Catalysed by dihydroxy-acid dehydratase: NIES3974_48650.
Step 5: 3-Methyl-2-oxobutanoic acid => L-Valine. L-Valine + 2-Oxoglutarate <=> 3-Methyl-2-oxobutanoic acid + L-Glutamate (R01214, EC 2.6.1.42). Catalysed by branched-chain amino acid aminotransferase: ilvE (NIES3974_23150).
Step 6: New starting compound: 2-Oxobutanoate => (S)-2-Aceto-2-hydroxybutanoate. Pyruvate + 2-Oxobutanoate <=> (S)-2-Aceto-2-hydroxybutanoate + CO2 (R08648, EC 2.2.1.6). Catalysed by acetolactate synthase I/II/III large subunit: NIES3974_31630, NIES3974_40990; acetolactate synthase I/III small subunit: NIES3974_35600.
Step 7: (S)-2-Aceto-2-hydroxybutanoate <=> (R)-3-Hydroxy-3-methyl-2-oxopentanoate (R05069, EC 1.1.1.86). Catalysed by ketol-acid reductoisomerase: NIES3974_35670.
Step 8: (R)-3-Hydroxy-3-methyl-2-oxopentanoate <=> (R)-2,3-Dihydroxy-3-methylpentanoate. (R)-2,3-Dihydroxy-3-methylpentanoate + NADP+ <=> (R)-3-Hydroxy-3-methyl-2-oxopentanoate + NADPH + H+ (R05068, EC 1.1.1.86). Catalysed by ketol-acid reductoisomerase: NIES3974_35670.
Step 9: (R)-2,3-Dihydroxy-3-methylpentanoate => (S)-3-Methyl-2-oxopentanoic acid. (R)-2,3-Dihydroxy-3-methylpentanoate <=> (S)-3-Methyl-2-oxopentanoic acid + H2O (R05070, EC 4.2.1.9). Catalysed by dihydroxy-acid dehydratase: NIES3974_48650.
Step 10: (S)-3-Methyl-2-oxopentanoic acid => L-Isoleucine. L-Isoleucine + 2-Oxoglutarate <=> (S)-3-Methyl-2-oxopentanoic acid + L-Glutamate (R02199, EC 2.6.1.42). Catalysed by branched-chain amino acid aminotransferase: ilvE.

## Leucine biosynthesis, 2-oxoisovalerate => 2-oxoisocaproate (module M00432, complete in this genome)
Step 1: 3-Methyl-2-oxobutanoic acid + Acetyl-CoA => alpha-Isopropylmalate. alpha-Isopropylmalate + CoA <=> Acetyl-CoA + 3-Methyl-2-oxobutanoic acid + H2O (R01213, EC 2.3.3.13). Catalysed by 2-isopropylmalate synthase: NIES3974_40510.
Step 2: alpha-Isopropylmalate <=> (2R,3S)-3-Isopropylmalate. alpha-Isopropylmalate <=> 2-Isopropylmaleate + H2O (R03968, EC 4.2.1.33). Catalysed by 3-isopropylmalate/(R)-2-methylmalate dehydratase large subunit: leuC (NIES3974_28090); 3-isopropylmalate/(R)-2-methylmalate dehydratase small subunit: NIES3974_12090. Then: (2R,3S)-3-Isopropylmalate <=> 2-Isopropylmaleate + H2O (R04001, EC 4.2.1.33). Catalysed by 3-isopropylmalate/(R)-2-methylmalate dehydratase large subunit: leuC; 3-isopropylmalate/(R)-2-methylmalate dehydratase small subunit: NIES3974_12090.
Step 3: (2R,3S)-3-Isopropylmalate => 4-Methyl-2-oxopentanoate. (2R,3S)-3-Isopropylmalate + NAD+ <=> (2S)-2-Isopropyl-3-oxosuccinate + NADH + H+ (R04426, EC 1.1.1.85). Catalysed by 3-isopropylmalate dehydrogenase: NIES3974_26510. Then: 4-Methyl-2-oxopentanoate + CO2 <=> (2S)-2-Isopropyl-3-oxosuccinate (R01652). Non-enzymatic.

## Isoleucine biosynthesis, pyruvate => 2-oxobutanoate (module M00535, partly present)
Step 1: Pyruvate => (R)-2-Methylmalate. Reaction R07399. No gene is listed for this step.
Step 2: (R)-2-Methylmalate => 2-Methylmaleate. (R)-2-Methylmalate <=> 2-Methylmaleate + H2O (R03896, EC 4.2.1.35). Catalysed by 3-isopropylmalate/(R)-2-methylmalate dehydratase large subunit: leuC; 3-isopropylmalate/(R)-2-methylmalate dehydratase small subunit: NIES3974_12090.
Step 3: 2-Methylmaleate => D-erythro-3-Methylmalate. 2-Methylmaleate + H2O <=> D-erythro-3-Methylmalate (R03898, EC 4.2.1.35). Catalysed by 3-isopropylmalate/(R)-2-methylmalate dehydratase large subunit: leuC; 3-isopropylmalate/(R)-2-methylmalate dehydratase small subunit: NIES3974_12090.
Step 4: D-erythro-3-Methylmalate => 2-Oxobutanoate. 2-Oxobutanoate + CO2 + NADH + H+ <=> D-erythro-3-Methylmalate + NAD+ (R00994, EC 1.1.1.85). Catalysed by 3-isopropylmalate dehydrogenase: NIES3974_26510.

## Further reactions
L-Threonine => 2-Oxobutanoate. L-Threonine <=> 2-Oxobutanoate + Ammonia (R00996, EC 4.3.1.19). Catalysed by threonine dehydratase: NIES3974_42540.
L-Leucine <=> 4-Methyl-2-oxopentanoate. L-Leucine + 2-Oxoglutarate <=> 4-Methyl-2-oxopentanoate + L-Glutamate (R01090, EC 2.6.1.42). Catalysed by branched-chain amino acid aminotransferase: ilvE.

## Modules complete in this genome
Valine/isoleucine biosynthesis, pyruvate => valine / 2-oxobutanoate => isoleucine (M00019)
Isoleucine biosynthesis, threonine => 2-oxobutanoate => isoleucine (M00570)
Leucine biosynthesis, 2-oxoisovalerate => 2-oxoisocaproate (M00432)
